Pathway: Terpenoid backbone biosynthesis - Sinorhizobium meliloti BL225C
KEGG pathway smq00900
Organism: Sinorhizobium meliloti BL225C (Prokaryotes > Bacteria > Alphaproteobacteria > Sinorhizobium)
The steps and any description are KEGG's general ones. This genome's genes are matched to them by orthology.
Only part of this genome's gene assignments is listed here.
Class: Metabolism > Metabolism of terpenoids and polyketides

## C10-C20 isoprenoid biosynthesis, bacteria (module M00364, partly present)
(1) Dimethylallyl diphosphate + Isopentenyl diphosphate => Geranyl diphosphate. Dimethylallyl diphosphate + Isopentenyl diphosphate <=> Diphosphate + Geranyl diphosphate (R01658, EC 2.5.1.1). Catalysed by farnesyl diphosphate synthase: SinmeB_3039.
(2) Geranyl diphosphate + Isopentenyl diphosphate => trans,trans-Farnesyl diphosphate. Geranyl diphosphate + Isopentenyl diphosphate <=> Diphosphate + trans,trans-Farnesyl diphosphate (R02003, EC 2.5.1.10). Catalysed by farnesyl diphosphate synthase: SinmeB_3039.
(3) trans,trans-Farnesyl diphosphate + Isopentenyl diphosphate => Geranylgeranyl diphosphate. Reaction R02061.

## Further reactions
  Acetyl-CoA <=> Acetoacetyl-CoA. 2 Acetyl-CoA <=> CoA + Acetoacetyl-CoA (R00238, EC 2.3.1.9). Catalysed by acetyl-CoA C-acetyltransferase: SinmeB_0153, SinmeB_0498, SinmeB_1439, SinmeB_3034, SinmeB_6305.
  2-C-Methyl-D-erythritol 4-phosphate => 4-(Cytidine 5'-diphospho)-2-C-methyl-D-erythritol. 2-C-Methyl-D-erythritol 4-phosphate + CTP <=> 4-(Cytidine 5'-diphospho)-2-C-methyl-D-erythritol + Diphosphate (R05633, EC 2.7.7.60). Catalysed by 2-C-methyl-D-erythritol 4-phosphate cytidylyltransferase / 2-C-methyl-D-erythritol 2,4-cyclodiphosphate synthase: SinmeB_1086.
  2-Phospho-4-(cytidine 5'-diphospho)-2-C-methyl-D-erythritol => 2-C-Methyl-D-erythritol 2,4-cyclodiphosphate. 2-Phospho-4-(cytidine 5'-diphospho)-2-C-methyl-D-erythritol <=> 2-C-Methyl-D-erythritol 2,4-cyclodiphosphate + CMP (R05637, EC 4.6.1.12). Catalysed by 2-C-methyl-D-erythritol 4-phosphate cytidylyltransferase / 2-C-methyl-D-erythritol 2,4-cyclodiphosphate synthase: SinmeB_1086.
  trans,trans-Farnesyl diphosphate => di-trans,poly-cis-Undecaprenyl diphosphate. trans,trans-Farnesyl diphosphate + 8 Isopentenyl diphosphate <=> di-trans,poly-cis-Undecaprenyl diphosphate + 8 Diphosphate (R06447, EC 2.5.1.31). Catalysed by undecaprenyl diphosphate synthase: SinmeB_1130.
  trans,trans-Farnesyl diphosphate => all-trans-Octaprenyl diphosphate. trans,trans-Farnesyl diphosphate + 5 Isopentenyl diphosphate <=> all-trans-Octaprenyl diphosphate + 5 Diphosphate (R09248, EC 2.5.1.90). Catalysed by octaprenyl-diphosphate synthase: SinmeB_0458.
